Pathway: Carbon metabolism - Staphylococcus lutrae
KEGG pathway slz01200
Organism: Staphylococcus lutrae (Prokaryotes > Bacteria > Bacilli > Staphylococcus)
Projected from a reference pathway through KEGG orthologs, so not all of it need apply to this organism.
Class: Pathway map

Pentose phosphate pathway (Pentose phosphate cycle) (module M00004, complete in this genome):
Step 1: beta-D-Glucose 6-phosphate => D-Glucono-1,5-lactone 6-phosphate. beta-D-Glucose 6-phosphate + NADP+ <=> D-Glucono-1,5-lactone 6-phosphate + NADPH + H+ (R02736, EC 1.1.1.363, 1.1.1.49). Catalysed by glucose-6-phosphate 1-dehydrogenase: B5P37_11565. Alternatively: beta-D-Glucose 6-phosphate + NAD+ <=> D-Glucono-1,5-lactone 6-phosphate + NADH + H+ (R10907, EC 1.1.1.363). Catalysed by glucose-6-phosphate 1-dehydrogenase: B5P37_11565.
Step 2: D-Glucono-1,5-lactone 6-phosphate => 6-Phospho-D-gluconate. D-Glucono-1,5-lactone 6-phosphate + H2O <=> 6-Phospho-D-gluconate (R02035, EC 3.1.1.31). Catalysed by 6-phosphogluconolactonase: B5P37_02060.
Step 3: 6-Phospho-D-gluconate => D-Ribulose 5-phosphate. 6-Phospho-D-gluconate + NADP+ <=> D-Ribulose 5-phosphate + CO2 + NADPH + H+ (R01528, EC 1.1.1.44). Catalysed by 6-phosphogluconate dehydrogenase: B5P37_11575. Alternatively: 6-Phospho-D-gluconate + NAD+ <=> D-Ribulose 5-phosphate + CO2 + NADH + H+ (R10221, EC 1.1.1.343). Catalysed by 6-phosphogluconate dehydrogenase: B5P37_11575.
Step 4: D-Ribulose 5-phosphate <=> D-Xylulose 5-phosphate (R01529, EC 5.1.3.1). Catalysed by ribulose-phosphate 3-epimerase: B5P37_10240.
Step 5: From the product of step 3: D-Ribulose 5-phosphate <=> D-Ribose 5-phosphate. D-Ribose 5-phosphate <=> D-Ribulose 5-phosphate (R01056, EC 5.3.1.6). Catalysed by ribose 5-phosphate isomerase A: B5P37_03770.
Step 6: D-Ribose 5-phosphate + D-Xylulose 5-phosphate <=> Sedoheptulose 7-phosphate + D-Glyceraldehyde 3-phosphate. Sedoheptulose 7-phosphate + D-Glyceraldehyde 3-phosphate <=> D-Ribose 5-phosphate + D-Xylulose 5-phosphate (R01641, EC 2.2.1.1). Catalysed by transketolase: B5P37_10915.
Step 7: Sedoheptulose 7-phosphate + D-Glyceraldehyde 3-phosphate <=> D-Erythrose 4-phosphate + D-Fructose 6-phosphate (R08575, EC 2.2.1.2). Catalysed by transaldolase: B5P37_01170.
Step 8: D-Erythrose 4-phosphate + D-Xylulose 5-phosphate <=> D-Fructose 6-phosphate + D-Glyceraldehyde 3-phosphate. D-Fructose 6-phosphate + D-Glyceraldehyde 3-phosphate <=> D-Erythrose 4-phosphate + D-Xylulose 5-phosphate (R01067, EC 2.2.1.1). Catalysed by transketolase: B5P37_10915.
Step 9: D-Fructose 6-phosphate <=> alpha-D-Glucose 6-phosphate. alpha-D-Glucose 6-phosphate <=> D-Fructose 6-phosphate (R13199, EC 5.3.1.9). Catalysed by glucose-6-phosphate isomerase: B5P37_08800.
Step 10: alpha-D-Glucose 6-phosphate <=> beta-D-Glucose 6-phosphate (R02739, EC 5.3.1.9). Catalysed by glucose-6-phosphate isomerase: B5P37_08800.

Glycolysis (Embden-Meyerhof pathway), glucose => pyruvate (module M00001, complete in this genome):
Step 1: alpha-D-Glucose => alpha-D-Glucose 6-phosphate. ATP + alpha-D-Glucose <=> ADP + alpha-D-Glucose 6-phosphate (R01786, EC 2.7.1.2). Catalysed by glucokinase: B5P37_00065.
Step 2: alpha-D-Glucose 6-phosphate <=> D-Fructose 6-phosphate. Reaction R13199 (B5P37_08800), as in step 9 of module M00004.
Step 3: D-Fructose 6-phosphate => D-Fructose 1,6-bisphosphate. ATP + D-Fructose 6-phosphate <=> ADP + D-Fructose 1,6-bisphosphate (R00756, EC 2.7.1.11). Catalysed by 6-phosphofructokinase 1: B5P37_00770.
Step 4: D-Fructose 1,6-bisphosphate <=> Glycerone phosphate + D-Glyceraldehyde 3-phosphate (R01068, EC 4.1.2.13). Catalysed by fructose-bisphosphate aldolase, class I: B5P37_04995; fructose-bisphosphate aldolase, class II: B5P37_02635.
Step 5: Glycerone phosphate <=> D-Glyceraldehyde 3-phosphate. D-Glyceraldehyde 3-phosphate <=> Glycerone phosphate (R01015, EC 5.3.1.1). Catalysed by triosephosphate isomerase (TIM): B5P37_08275.
Step 6: D-Glyceraldehyde 3-phosphate <=> 3-Phospho-D-glyceroyl phosphate. D-Glyceraldehyde 3-phosphate + Orthophosphate + NAD+ <=> 3-Phospho-D-glyceroyl phosphate + NADH + H+ (R01061, EC 1.2.1.12, 1.2.1.59). Catalysed by glyceraldehyde 3-phosphate dehydrogenase (phosphorylating): B5P37_08265; glyceraldehyde-3-phosphate dehydrogenase (NAD(P)+) (phosphorylating): B5P37_00725. Alternatively: D-Glyceraldehyde 3-phosphate + Orthophosphate + NADP+ <=> 3-Phospho-D-glyceroyl phosphate + NADPH + H+ (R01063, EC 1.2.1.59). Catalysed by glyceraldehyde-3-phosphate dehydrogenase (NAD(P)+) (phosphorylating): B5P37_00725.
Step 7: 3-Phospho-D-glyceroyl phosphate <=> 3-Phospho-D-glycerate. ATP + 3-Phospho-D-glycerate <=> ADP + 3-Phospho-D-glyceroyl phosphate (R01512, EC 2.7.2.3). Catalysed by phosphoglycerate kinase: B5P37_08270.
Step 8: 3-Phospho-D-glycerate <=> 2-Phospho-D-glycerate. 2-Phospho-D-glycerate <=> 3-Phospho-D-glycerate (R01518, EC 5.4.2.12). Catalysed by 2,3-bisphosphoglycerate-independent phosphoglycerate mutase: B5P37_08280.
Step 9: 2-Phospho-D-glycerate <=> Phosphoenolpyruvate. 2-Phospho-D-glycerate <=> Phosphoenolpyruvate + H2O (R00658, EC 4.2.1.11). Catalysed by enolase 1/2/3: B5P37_08285.
Step 10: Phosphoenolpyruvate => Pyruvate. ATP + Pyruvate <=> ADP + Phosphoenolpyruvate (R00200, EC 2.7.1.40). Catalysed by pyruvate kinase: B5P37_00765.

Citrate cycle (TCA cycle, Krebs cycle) (module M00009, complete in this genome):
Step 1: Acetyl-CoA + Oxaloacetate <=> Citrate. Citrate + CoA <=> Acetyl-CoA + H2O + Oxaloacetate (R00351, EC 2.3.3.1, 2.3.3.5). Catalysed by citrate synthase: B5P37_00760.
Step 2: Citrate => Isocitrate. Citrate <=> cis-Aconitate + H2O (R01325, EC 4.2.1.3). Catalysed by aconitate hydratase: B5P37_10960. Then: Isocitrate <=> cis-Aconitate + H2O (R01900, EC 4.2.1.3). Catalysed by aconitate hydratase: B5P37_10960. Alternatively: Citrate <=> Isocitrate (R01324, EC 4.2.1.3). Catalysed by aconitate hydratase: B5P37_10960.
Step 3: Isocitrate => 2-Oxoglutarate. Isocitrate + NADP+ <=> Oxalosuccinate + NADPH + H+ (R01899, EC 1.1.1.42). Catalysed by isocitrate dehydrogenase: B5P37_00755. Then: Oxalosuccinate <=> 2-Oxoglutarate + CO2 (R00268, EC 1.1.1.42). Catalysed by isocitrate dehydrogenase: B5P37_00755. Alternatively: Isocitrate + NADP+ <=> 2-Oxoglutarate + CO2 + NADPH + H+ (R00267, EC 1.1.1.42). Catalysed by isocitrate dehydrogenase: B5P37_00755.
Step 4: 2-Oxoglutarate + Enzyme N6-(lipoyl)lysine => [Dihydrolipoyllysine-residue succinyltransferase] S-succinyldihydrolipoyllysine. 2-Oxoglutarate + Thiamin diphosphate <=> 3-Carboxy-1-hydroxypropyl-ThPP + CO2 (R00621, EC 1.2.4.2). Catalysed by 2-oxoglutarate dehydrogenase E1 component: B5P37_11175. Then: 3-Carboxy-1-hydroxypropyl-ThPP + Enzyme N6-(lipoyl)lysine <=> [Dihydrolipoyllysine-residue succinyltransferase] S-succinyldihydrolipoyllysine + Thiamin diphosphate (R03316, EC 1.2.4.2). Catalysed by 2-oxoglutarate dehydrogenase E1 component: B5P37_11175. Alternatively: 2-Oxoglutarate + Enzyme N6-(lipoyl)lysine <=> [Dihydrolipoyllysine-residue succinyltransferase] S-succinyldihydrolipoyllysine + CO2 (R01700, EC 1.2.4.2). Catalysed by 2-oxoglutarate dehydrogenase E1 component: B5P37_11175.
Step 5: [Dihydrolipoyllysine-residue succinyltransferase] S-succinyldihydrolipoyllysine => Succinyl-CoA + Enzyme N6-(dihydrolipoyl)lysine. Succinyl-CoA + Enzyme N6-(dihydrolipoyl)lysine <=> CoA + [Dihydrolipoyllysine-residue succinyltransferase] S-succinyldihydrolipoyllysine (R02570, EC 2.3.1.61). Catalysed by 2-oxoglutarate dehydrogenase E2 component (dihydrolipoamide succinyltransferase): B5P37_11170.
Step 6: Enzyme N6-(dihydrolipoyl)lysine => Enzyme N6-(lipoyl)lysine. Enzyme N6-(dihydrolipoyl)lysine + NAD+ <=> Enzyme N6-(lipoyl)lysine + NADH + H+ (R07618, EC 1.8.1.4). Catalysed by dihydrolipoyl dehydrogenase: B5P37_05650, B5P37_09545, B5P37_11615.
* Alternative to steps 4-5: 2-Oxoglutarate <=> Succinyl-CoA. 2 Reduced ferredoxin + Succinyl-CoA + CO2 + 2 H+ <=> 2 Oxidized ferredoxin + 2-Oxoglutarate + CoA (R01197, EC 1.2.7.11, 1.2.7.3). Catalysed by 2-oxoglutarate/2-oxoacid ferredoxin oxidoreductase subunit alpha: B5P37_10640; 2-oxoglutarate/2-oxoacid ferredoxin oxidoreductase subunit beta: B5P37_10645.
Step 7: Succinyl-CoA <=> Succinate. ATP + Succinate + CoA <=> ADP + Orthophosphate + Succinyl-CoA (R00405, EC 6.2.1.5). Catalysed by succinyl-CoA synthetase alpha subunit: B5P37_10390; succinyl-CoA synthetase beta subunit: B5P37_10385.
Step 8: Succinate <=> Fumarate. Quinone + Succinate <=> Hydroquinone + Fumarate (R02164, EC 1.3.5.1). Catalysed by succinate dehydrogenase flavoprotein subunit: B5P37_09785; succinate dehydrogenase iron-sulfur subunit: B5P37_09790; succinate dehydrogenase cytochrome b subunit: B5P37_09780.
Step 9: Fumarate <=> (S)-Malate. (S)-Malate <=> Fumarate + H2O (R01082, EC 4.2.1.2). Catalysed by fumarate hydratase, class II: B5P37_01500.
Step 10: (S)-Malate => Oxaloacetate. (S)-Malate + NAD+ <=> Oxaloacetate + NADH + H+ (R00342, EC 1.1.1.37). Catalysed by malate dehydrogenase: B5P37_07880. Alternatively: (S)-Malate + Quinone <=> Oxaloacetate + Hydroquinone (R00361, EC 1.1.5.4). Catalysed by malate dehydrogenase (quinone): B5P37_03915, B5P37_05220.

Glycine cleavage system (module M00621, complete in this genome):
Step 1: Glycine + Lipoylprotein <=> [Protein]-S8-aminomethyldihydrolipoyllysine + CO2 (R03425, EC 1.4.4.2). Catalysed by glycine cleavage system P protein (glycine dehydrogenase) subunit 1: B5P37_11725; glycine cleavage system P protein (glycine dehydrogenase) subunit 2: B5P37_11720.
Step 2: [Protein]-S8-aminomethyldihydrolipoyllysine + Tetrahydrofolate <=> Dihydrolipoylprotein + 5,10-Methylenetetrahydrofolate + Ammonia (R04125, EC 2.1.2.10). Catalysed by glycine cleavage system T protein (aminomethyltransferase): B5P37_00010.
Step 3: Dihydrolipoylprotein => Lipoylprotein. Dihydrolipoylprotein + NAD+ <=> Lipoylprotein + NADH + H+ (R03815, EC 1.8.1.4). Catalysed by dihydrolipoyl dehydrogenase: B5P37_05650, B5P37_09545, B5P37_11615.
Step 4: From the substrate of step 2: Glycine + Tetrahydrofolate => Ammonia + 5,10-Methylenetetrahydrofolate. Glycine + Tetrahydrofolate + NAD+ <=> 5,10-Methylenetetrahydrofolate + Ammonia + CO2 + NADH + H+ (R01221, EC 1.4.1.27). Catalysed by glycine cleavage system P protein (glycine dehydrogenase) subunit 1: B5P37_11725; glycine cleavage system P protein (glycine dehydrogenase) subunit 2: B5P37_11720; dihydrolipoyl dehydrogenase: B5P37_05650, B5P37_09545, B5P37_11615; glycine cleavage system T protein (aminomethyltransferase): B5P37_00010; glycine cleavage system H protein: B5P37_08475.

Cysteine biosynthesis, serine => cysteine (module M00021, complete in this genome):
Step 1: L-Serine => O-Acetyl-L-serine. L-Serine + Acetyl-CoA <=> O-Acetyl-L-serine + CoA (R00586, EC 2.3.1.30). Catalysed by serine O-acetyltransferase: B5P37_07070.
Step 2: O-Acetyl-L-serine + Hydrogen sulfide => L-Cysteine. O-Acetyl-L-serine + Hydrogen sulfide <=> L-Cysteine + Acetate (R00897, EC 2.5.1.47). Catalysed by cysteine synthase: B5P37_06865.

Phosphate acetyltransferase-acetate kinase pathway, acetyl-CoA => acetate (module M00579, complete in this genome):
Step 1: Acetyl-CoA <=> Acetyl phosphate. Acetyl-CoA + Orthophosphate <=> CoA + Acetyl phosphate (R00230, EC 2.3.1.8). Catalysed by phosphate acetyltransferase: B5P37_07380.
Step 2: Acetyl phosphate <=> Acetate. ATP + Acetate <=> ADP + Acetyl phosphate (R00315, EC 2.7.2.1). Catalysed by acetate kinase: B5P37_00835.

Reductive citrate cycle (Arnon-Buchanan cycle) (module M00173, partly present):
Step 1: Acetyl-CoA <=> Pyruvate. 2 Reduced ferredoxin + Acetyl-CoA + CO2 + 2 H+ <=> 2 Oxidized ferredoxin + Pyruvate + CoA (R01196, EC 1.2.7.11). Catalysed by 2-oxoglutarate/2-oxoacid ferredoxin oxidoreductase subunit alpha: B5P37_10640; 2-oxoglutarate/2-oxoacid ferredoxin oxidoreductase subunit beta: B5P37_10645.
Step 2: Pyruvate => Phosphoenolpyruvate. ATP + Pyruvate + Orthophosphate <=> AMP + Phosphoenolpyruvate + Diphosphate (R00206, EC 2.7.9.1). Catalysed by pyruvate, orthophosphate dikinase: B5P37_06570.
Step 3: Phosphoenolpyruvate => Oxaloacetate. Reaction R00345. No gene is listed for this step.
* Alternative to steps 2-3: Pyruvate => Oxaloacetate. ATP + Pyruvate + HCO3- <=> ADP + Orthophosphate + Oxaloacetate (R00344, EC 6.4.1.1). Catalysed by pyruvate carboxylase: B5P37_09635.
Step 4: Oxaloacetate <=> (S)-Malate. Reaction R00342 (B5P37_07880), as in step 10 of module M00009.
Step 5: (S)-Malate <=> Fumarate. Reaction R01082 (B5P37_01500), as in step 9 of module M00009.
Step 6: Fumarate <=> Succinate. Reaction R02164 (B5P37_09785, B5P37_09790, B5P37_09780), as in step 8 of module M00009.
Step 7: Succinate <=> Succinyl-CoA. Reaction R00405 (B5P37_10390, B5P37_10385), as in step 7 of module M00009.
Step 8: Succinyl-CoA <=> 2-Oxoglutarate. Reaction R01197 (B5P37_10640, B5P37_10645), as in the alternative to steps 4-5 of module M00009.
Step 9: 2-Oxoglutarate <=> Isocitrate. Reaction R00267 (B5P37_00755), as in step 3 of module M00009.
Step 10: Isocitrate => cis-Aconitate. Reaction R01900 (B5P37_10960), as in step 2 of module M00009.
Step 11: cis-Aconitate => Citrate. Reaction R01325 (B5P37_10960), as in step 2 of module M00009.
Step 12: Citrate => (3S)-Citryl-CoA. Reaction R01322. No gene is listed for this step.
Step 13: (3S)-Citryl-CoA => Oxaloacetate + Acetyl-CoA. Reaction R00354. No gene is listed for this step.

Further reactions:
* Acetyl-CoA => Malonyl-CoA. ATP + Acetyl-CoA + HCO3- <=> ADP + Orthophosphate + Malonyl-CoA (R00742, EC 6.4.1.2). Catalysed by acetyl-CoA carboxylase, biotin carboxylase subunit: B5P37_00365, B5P37_11680; acetyl-CoA carboxylase carboxyl transferase subunit alpha: B5P37_00775; acetyl-CoA carboxylase biotin carboxyl carrier protein: B5P37_00370, B5P37_11685.
* (S)-3-Hydroxybutanoyl-CoA <=> Acetoacetyl-CoA. (S)-3-Hydroxybutanoyl-CoA + NAD+ <=> Acetoacetyl-CoA + NADH + H+ (R01975, EC 1.1.1.35). Catalysed by 3-hydroxyacyl-CoA dehydrogenase: B5P37_05160.
* Acetoacetyl-CoA <=> Acetyl-CoA. 2 Acetyl-CoA <=> CoA + Acetoacetyl-CoA (R00238, EC 2.3.1.9). Catalysed by acetyl-CoA C-acetyltransferase: B5P37_07315.
* D-Erythrose 4-phosphate + Glycerone phosphate => Sedoheptulose 1,7-bisphosphate. Sedoheptulose 1,7-bisphosphate <=> Glycerone phosphate + D-Erythrose 4-phosphate (R01829, EC 4.1.2.13). Catalysed by fructose-bisphosphate aldolase, class I: B5P37_04995; fructose-bisphosphate aldolase, class II: B5P37_02635.
* Hydrogen peroxide => Oxygen. 2 Hydrogen peroxide <=> Oxygen + 2 H2O (R00009, EC 1.11.1.6). Catalysed by catalase: B5P37_05365, B5P37_06205.
* Glycine => L-Serine. 5,10-Methylenetetrahydrofolate + Glycine + H2O <=> Tetrahydrofolate + L-Serine (R00945, EC 2.1.2.1). Catalysed by glycine hydroxymethyltransferase: B5P37_02575.
* (S)-Malate <=> Pyruvate. (S)-Malate + NAD+ <=> Pyruvate + CO2 + NADH + H+ (R00214, EC 1.1.1.38). Catalysed by malate dehydrogenase (oxaloacetate-decarboxylating): B5P37_00785.
* Acetate => Acetyl-CoA. ATP + Acetate + CoA <=> AMP + Diphosphate + Acetyl-CoA (R00235, EC 6.2.1.1). Catalysed by acetyl-CoA synthetase: B5P37_00950.
* Formate + Tetrahydrofolate => 10-Formyltetrahydrofolate. Tetrahydrofolate + Formate + ATP <=> ADP + Orthophosphate + 10-Formyltetrahydrofolate (R00943, EC 6.3.4.3). Catalysed by formate--tetrahydrofolate ligase: B5P37_00945.
* 10-Formyltetrahydrofolate => 5,10-Methenyltetrahydrofolate. 5,10-Methenyltetrahydrofolate + H2O <=> 10-Formyltetrahydrofolate + H+ (R01655, EC 3.5.4.9). Catalysed by methylenetetrahydrofolate dehydrogenase (NADP+) / methenyltetrahydrofolate cyclohydrolase: B5P37_09385.
* 5,10-Methenyltetrahydrofolate => 5,10-Methylenetetrahydrofolate. 5,10-Methylenetetrahydrofolate + NADP+ <=> 5,10-Methenyltetrahydrofolate + NADPH (R01220, EC 1.5.1.5). Catalysed by methylenetetrahydrofolate dehydrogenase (NADP+) / methenyltetrahydrofolate cyclohydrolase: B5P37_09385.
* 3-Oxopropanoate => Acetyl-CoA. 3-Oxopropanoate + CoA + NAD+ <=> Acetyl-CoA + CO2 + NADH + H+ (R00705, EC 1.2.1.18, 1.2.1.27). Catalysed by malonate-semialdehyde dehydrogenase (acetylating) / methylmalonate-semialdehyde dehydrogenase: B5P37_04985.
* 3-Oxopropanoate => Acetyl-CoA. 3-Oxopropanoate + CoA + NADP+ <=> Acetyl-CoA + CO2 + NADPH + H+ (R00706, EC 1.2.1.18). Catalysed by malonate-semialdehyde dehydrogenase (acetylating) / methylmalonate-semialdehyde dehydrogenase: B5P37_04985.
* Oxaloacetate => Phosphoenolpyruvate. ATP + Oxaloacetate <=> ADP + Phosphoenolpyruvate + CO2 (R00341, EC 4.1.1.49). Catalysed by phosphoenolpyruvate carboxykinase (ATP): B5P37_01205.
* 3-Phospho-D-glycerate => 3-Phosphonooxypyruvate. 3-Phospho-D-glycerate + NAD+ <=> 3-Phosphonooxypyruvate + NADH + H+ (R01513, EC 1.1.1.95). Catalysed by D-3-phosphoglycerate dehydrogenase / 2-oxoglutarate reductase: B5P37_00915.
* D-Ribose 5-phosphate <=> 5-Phospho-alpha-D-ribose 1-diphosphate. ATP + D-Ribose 5-phosphate <=> AMP + 5-Phospho-alpha-D-ribose 1-diphosphate (R01049, EC 2.7.6.1). Catalysed by ribose-phosphate pyrophosphokinase: B5P37_06800.
* (Z)-But-2-ene-1,2,3-tricarboxylate <=> (2S,3R)-3-Hydroxybutane-1,2,3-tricarboxylate. (2S,3R)-3-Hydroxybutane-1,2,3-tricarboxylate <=> (Z)-But-2-ene-1,2,3-tricarboxylate + H2O (R04425, EC 4.2.1.99). Catalysed by aconitate hydratase A / 2-methylisocitrate dehydratase: B5P37_10960.
* Pyruvate => Acetyl-CoA. Pyruvate + CoA + NAD+ <=> Acetyl-CoA + CO2 + NADH + H+ (R00209, EC 1.2.1.104). Catalysed by pyruvate dehydrogenase E1 component subunit alpha: B5P37_05665, B5P37_09530; pyruvate dehydrogenase E1 component subunit beta: B5P37_05660, B5P37_09535; dihydrolipoyl dehydrogenase: B5P37_05650, B5P37_09545, B5P37_11615; pyruvate dehydrogenase E2 component (dihydrolipoyllysine-residue acetyltransferase): B5P37_05655, B5P37_09540.
* 2-Oxoglutarate => Succinyl-CoA. 2-Oxoglutarate + CoA + NAD+ <=> Succinyl-CoA + CO2 + NADH + H+ (R08549, EC 1.2.1.105). Catalysed by 2-oxoglutarate dehydrogenase E1 component: B5P37_11175; dihydrolipoyl dehydrogenase: B5P37_05650, B5P37_09545, B5P37_11615; 2-oxoglutarate dehydrogenase E2 component (dihydrolipoamide succinyltransferase): B5P37_11170.
* alpha-D-Glucose 6-phosphate <=> beta-D-Fructose 6-phosphate (R02740, EC 5.3.1.9). Catalysed by glucose-6-phosphate isomerase: B5P37_08800.
* L-Serine => Ammonia + Pyruvate. L-Serine <=> Pyruvate + Ammonia (R00220, EC 4.3.1.17, 4.3.1.19). Catalysed by L-serine dehydratase: B5P37_04150, B5P37_04155, B5P37_10265, B5P37_10270; threonine dehydratase: B5P37_02295.
* Formate => CO2. Formate + NAD+ <=> H+ + CO2 + NADH (R00519, EC 1.17.1.9). Catalysed by formate dehydrogenase major subunit: B5P37_03640.

Modules complete in this genome:
* Cysteine biosynthesis, serine => cysteine (M00021)
* Citrate cycle, first carbon oxidation, oxaloacetate => 2-oxoglutarate (M00010)
* Citrate cycle, second carbon oxidation, 2-oxoglutarate => oxaloacetate (M00011)
* Glycolysis, core module involving three-carbon compounds (M00002)
* Pentose phosphate pathway (Pentose phosphate cycle) (M00004)
* PRPP biosynthesis, ribose-5P => PRPP (M00005)
* Pentose phosphate pathway, oxidative phase, glucose-6P => ribulose-5P (M00006)
* Glycolysis (Embden-Meyerhof pathway), glucose => pyruvate (M00001)
* Pentose phosphate pathway, non-oxidative phase, fructose-6P => ribose-5P (M00007)
* Citrate cycle (TCA cycle, Krebs cycle) (M00009)
* Glycine cleavage system (M00621)
* Phosphate acetyltransferase-acetate kinase pathway, acetyl-CoA => acetate (M00579)
* Pyruvate oxidation, pyruvate => acetyl-CoA (M00307)
